One subsystem of AGORA2 Escherichia coli O104 H4 str GOS2, a genome-scale metabolic model of Escherichia coli O104 H4 str GOS2, version 2.01: 5 reactions and 9 genes.

- ATP + proton + Propionate → Propinol adenylate + Diphosphate in the cytosol. Propanoate:CoA ligase (AMP-forming) irreversible, encoded by WP_000078239.1 or IQC_RS0100125.
- Propinol adenylate + Coenzyme A ⇌ AMP + proton + Propanoyl-CoA in the cytosol. Propinol Adenylate:Coa Ligase (AMP-Forming) Ec:6.2.1.17 Ec:6.2.1.1, encoded by WP_000078239.1 or IQC_RS0100125. MetaNetX MNXR5630.
- ATP + D-glycerate → 3-Phospho-D-glycerate + ADP + proton in the cytosol. ATP:(R)-Glycerate 3-Phosphotransferase Ec:2.7.1.31, encoded by (WP_001299416.1 or WP_000706355.1 or IQC_RS0118705) or (IQC_RS0122735 or IQC_RS0116365 or WP_000789751.1). MetaNetX MNXR2756.
- Isocitrate + Nicotinamide adenine dinucleotide phosphate ⇌ oxalatosuccinate(3-) + proton + Nicotinamide adenine dinucleotide phosphate - reduced in the cytosol. Isocitrate:NADP+ Oxidoreductase (Decarboxylating) Ec:1.1.1.42, encoded by IQC_RS0119450. KEGG R01899; MetaNetX MNXR105340.
- oxalatosuccinate(3-) + proton → 2-Oxoglutarate + Carbon dioxide in the cytosol. Oxalosuccinate:NADP+ Oxidoreductase (Decarboxylating) Ec:1.1.1.42, encoded by IQC_RS0119450. KEGG R00268; MetaNetX MNXR105305.

Subsystem: Unassigned